One subsystem of Path2Models BMID000000141503, a genome-scale metabolic model of Methanococcoides burtonii (strain DSM 6242): 1 reaction and 1 gene.
The model assigns no subsystems; reactions are grouped by the KEGG pathway of their KEGG reaction, so a group may be only a fragment of its pathway. Arrows are two-way because the pipeline did not curate directions.

1. 3,4-Dihydroxy-L-phenylalanine carboxy-lyase, EC 4.1.1.25, 4.1.1.28
   H(+) + L-dopa zwitterion ⇌ CO(2) + dopamine  (intracellular)
   Genes: mfnA

Subsystem: Betalain biosynthesis